One subsystem of EMBL GEMs Oceanobacillus jeddahense S5, a genome-scale metabolic model of Oceanobacillus jeddahense S5: 5 reactions and 6 genes.
The model file names no subsystems; reactions are grouped by the subsystem or pathway that their identifiers have in BiGG, VMH, KEGG or MetaCyc, so a group may be only a fragment of its pathway.

1. Glycolate oxidase, EC 1.1.3.15
   Glycolate + O2 → Glyoxylate + Hydrogen peroxide  (cytosol)
   Genes: WP_040979533.1

2. Glyoxylate oxidase
   Glyoxylate + H2O + NAD+ → 2 H+ + NADH + Oxalate  (cytosol)
   Genes: WP_040978580.1 or WP_040978796.1

3. Glyoxylate dehydrogenase, EC 1.2.3.5
   Glyoxylate + H2O + O2 → H+ + Hydrogen peroxide + Oxalate  (cytosol)
   Genes: WP_040983502.1

4. Serine-glyoxilate aminotransferase, EC 2.6.1.45
   Glyoxylate + L-Serine ⇌ Glycine + Hydroxypyruvate  (cytosol)
   Genes: WP_040978742.1

5. Glycine oxidase, EC 1.4.3.19, 1.4.3.3
   Glycine + H2O + O2 → Glyoxylate + Hydrogen peroxide + Ammonium  (cytosol)
   Genes: WP_081922169.1

Genes: WP_040978580.1, WP_040978796.1, WP_040983502.1, WP_040979533.1, WP_081922169.1, WP_040978742.1

Subsystem: Glyoxylate and dicarboxylate metabolism